One subsystem of AGORA2 Escherichia coli ARS4 2123, a genome-scale metabolic model of Escherichia coli ARS4 2123, version 2.01: 12 reactions and 18 genes.

reaction | equation | compartment | EC | gene rule | PMID
Alanine Racemase | L-alanine ⇌ D-alanine | cytosol | 5.1.1.1 | 1005563.3.1393.peg or 1005563.3.4436.peg | -
D-alanine--D-alanine ligase (EC 6.3.2.4) | 2 D-alanine + ATP → ADP + D-Alanyl-D-alanine + H+ + phosphate | cytosol | 6.3.2.4 | - | -
D-Amino acid dehydrogenase | D-alanine + FAD + H2O → FADH2 + Ammonium + Pyruvate | cytosol | 1.4.99.1 | ECARS42123_RS16485 or WP_001266907.1 | -
N-Acetyl-L-Aspartate Amidohydrolase | N-acetyl-L-aspartate(2-) + H2O → Acetate + L-aspartate | cytosol | 3.5.1.15 | ECARS42123_RS13605 | -
Argininosuccinate Synthase | L-aspartate + ATP + L-citrulline → AMP + N(omega)-(L-Arginino)succinate + H+ + Diphosphate | cytosol | 6.3.4.5 | 1005563.3.3533_23.peg | -
Argininosuccinate Lyase | N(omega)-(L-Arginino)succinate ⇌ L-arginine + Fumarate | cytosol | 4.3.2.1 | 1005563.3.1355_25.peg or 1005563.3.4343_26.peg | -
Asparagine Synthase (Glutamine-Hydrolysing) | L-aspartate + ATP + L-glutamine + H2O → AMP + L-asparagine + L-glutamate + H+ + Diphosphate | cytosol | 6.3.5.4 | 1005563.3.664_11.peg | -
L Aspartate ammonia ligase ADP forming | L-aspartate + ATP + Ammonium ⇌ ADP + L-asparagine + H+ + phosphate | cytosol | - | ECARS42123_RS07405 | -
L-Asparagine Amidohydrolase / Cyanoamino Acid Metabolism / Nitrogen Metabolism Ec:3.5.1.1 Ec:3.5.1.38 | L-asparagine + H2O → L-aspartate + Ammonium | cytosol | 3.5.1.38 | 1005563.3.2022_16.peg or 1005563.3.3279_15.peg | -
asparagine synthetase | L-aspartate + ATP + Ammonium → AMP + L-asparagine + H+ + Diphosphate | cytosol | 6.3.1.1 | 1005563.3.4138.peg | -
L-aspartase | L-aspartate → Fumarate + Ammonium | cytosol | 4.3.1.1 | ECARS42123_RS01815 or WP_000069437.1 | -
Aspartate Transaminase | 2-Oxoglutarate + L-aspartate ⇌ L-glutamate + Oxaloacetate | cytosol | 2.6.1.1 | 1005563.3.1716.peg or 1005563.3.4712.peg or 1005563.3.997.peg | -

Genes: 1005563.3.1393.peg, 1005563.3.4436.peg, 1005563.3.1355_25.peg, 1005563.3.4343_26.peg, 1005563.3.3533_23.peg, 1005563.3.664_11.peg, 1005563.3.4138.peg, ECARS42123_RS07405, ECARS42123_RS01815, WP_000069437.1, 1005563.3.1716.peg, 1005563.3.4712.peg, 1005563.3.997.peg, ECARS42123_RS16485, WP_001266907.1, ECARS42123_RS13605, 1005563.3.2022_16.peg, 1005563.3.3279_15.peg

Subsystem: Alanine and aspartate metabolism